Arginine and proline metabolism in an organism or community that the file does not name
Subsystem of CP020100 (sDiegoMart/coralme), a genome-scale metabolic model of an organism or community that the file does not name. It holds 28 reactions and 29 genes.
The model file names no subsystems; reactions are grouped by the subsystem or pathway that their identifiers have in BiGG, VMH, KEGG or MetaCyc, so a group may be only a fragment of its pathway.

- H2O + N2-Acetyl-L-ornithine → Acetate + Ornithine in the cytosol. Acetylornithine deacetylase (EC 3.5.1.14, 3.5.1.16, 2.3.1.1, 2.3.1.35), encoded by G_PA14_68770 [BVH74_07610] or G_PA14_57210 [BVH74_08365].
- Ornithine + Carbamoyl phosphate ⇌ Phosphate + H+ + L-Citrulline in the cytosol. Ornithine carbamoyltransferase (EC 2.1.3.3), encoded by G_PA14_18610 [BVH74_10910] and G_PA14_68340 [BVH74_09380].
- ATP + L-Aspartate + L-Citrulline → H+ + AMP + Diphosphate + N(omega)-(L-Arginino)succinate in the cytosol. Argininosuccinate synthase (EC 6.3.4.5), encoded by G_PA14_18740 [BVH74_15300].
- N(omega)-(L-Arginino)succinate ⇌ Fumarate + L-Arginine in the cytosol. Argininosuccinate lyase (EC 4.3.2.1), encoded by G_PA14_69500 [BVH74_06325].
- H+ + L-Arginine → CO2 + Agmatine in the cytosol. Arginine decarboxylase (EC 4.1.1.19), encoded by G_PA14_63990 [BVH74_09825].
- Succinyl-CoA + L-Arginine → H+ + Coenzyme A + N2-Succinyl-L-arginine in the cytosol. Arginine succinyltransferase (EC 2.3.1.109), encoded by G_PA14_52690 [BVH74_10310] and G_PA14_52700 [BVH74_10305].
- H+ + Ornithine → CO2 + Putrescine in the cytosol. Ornithine Decarboxylase (EC 4.1.1.17), encoded by G_PA14_58630 [BVH74_07890].
- 2-Oxoglutarate + Putrescine → L-Glutamate + 4-Aminobutanal in the cytosol. Putrescine Transaminase (EC 2.6.1.29, 2.6.1.82, 2.6.1.-), encoded by G_PA14_03900 [BVH74_06275].
- H2O + Nicotinamide adenine dinucleotide + 4-Aminobutanal → 2 H+ + Nicotinamide adenine dinucleotide - reduced + 4-Aminobutanoate in the cytosol. Aminobutyraldehyde dehydrogenase (EC 1.2.1.-, 1.2.1.19, 1.2.1.3, 1.2.1.54), encoded by G_PA14_70140 [BVH74_04525].
- 2-Oxoglutarate + 4-Aminobutanoate → L-Glutamate + Succinic semialdehyde in the cytosol. 4-aminobutyrate transaminase (EC 2.6.1.19, 2.6.1.22), encoded by G_PA14_03450 [BVH74_06010].
- L-Glutamate + Acetyl-CoA → H+ + Coenzyme A + N-Acetyl-L-glutamate in the cytosol. N-acetylglutamate synthase (EC 2.3.1.1, 2.3.1.35), encoded by G_PA14_68740 [BVH74_07600] or G_PA14_57210 [BVH74_08365].
- ATP + N-Acetyl-L-glutamate → ADP + N-Acetyl-L-glutamyl 5-phosphate in the cytosol. Acetylglutamate kinase (EC 2.7.2.8), encoded by G_PA14_70280 [BVH74_05310].
- Phosphate + Nicotinamide adenine dinucleotide phosphate + N-Acetyl-L-glutamate 5-semialdehyde ⇌ H+ + Nicotinamide adenine dinucleotide phosphate - reduced + N-Acetyl-L-glutamyl 5-phosphate in the cytosol. N-acetyl-g-glutamyl-phosphate reductase (EC 1.2.1.38), encoded by G_PA14_08480 [BVH74_02940].
- 2-Oxoglutarate + N2-Acetyl-L-ornithine ⇌ L-Glutamate + N-Acetyl-L-glutamate 5-semialdehyde in the cytosol. Acetylornithine transaminase (EC 2.6.1.11, 2.6.1.17), encoded by G_PA14_52720 [BVH74_10300].
- H2O + N-Acetyl-L-glutamate 5-semialdehyde → Acetate + L-Glutamate 5-semialdehyde in the cytosol. N-acetylornithine deacetylase (EC 3.5.1.16), encoded by G_PA14_68770 [BVH74_07610].
- L-Glutamate 5-semialdehyde → H2O + H+ + 1-Pyrroline-5-carboxylate in the cytosol. L-glutamate 5-semialdehyde dehydratase (spontaneous), encoded by G_PA_s0001 [PA_s0001].
- 2 H2O + Nicotinamide adenine dinucleotide + 1-Pyrroline-5-carboxylate → L-Glutamate + H+ + Nicotinamide adenine dinucleotide - reduced in the cytosol. 1-pyrroline-5-carboxylate dehydrogenase (EC 1.2.1.88, 1.5.1.12, 1.5.5.2), encoded by G_PA14_54170 [BVH74_14595].
- ATP + L-Glutamate → ADP + L-Glutamate 5-phosphate in the cytosol. Glutamate 5-kinase (EC 2.7.2.11), encoded by G_PA14_60420 [BVH74_08455].
- H+ + Nicotinamide adenine dinucleotide phosphate - reduced + L-Glutamate 5-phosphate → Phosphate + Nicotinamide adenine dinucleotide phosphate + L-Glutamate 5-semialdehyde in the cytosol. Glutamate-5-semialdehyde dehydrogenase (EC 1.2.1.41), encoded by G_PA14_12010 [BVH74_09130].
- 2 H+ + Nicotinamide adenine dinucleotide phosphate - reduced + 1-Pyrroline-5-carboxylate → Nicotinamide adenine dinucleotide phosphate + L-Proline in the cytosol. Pyrroline-5-carboxylate reductase (EC 1.5.1.2), encoded by G_PA14_05150 [BVH74_05850].
- Flavin adenine dinucleotide oxidized + L-Proline → H+ + Flavin adenine dinucleotide reduced + 1-Pyrroline-5-carboxylate in the cytosol. Proline dehydrogenase (EC 1.5.-.-, 1.5.99.8, 1.2.1.88, 1.5.5.2), encoded by G_PA14_54170 [BVH74_14595].
- H2O + Nicotinamide adenine dinucleotide phosphate + Succinic semialdehyde → 2 H+ + Nicotinamide adenine dinucleotide phosphate - reduced + Succinate in the cytosol. Succinate-semialdehyde dehydrogenase (NADP) (EC 1.2.1.16, 1.2.1.79, 1.2.1.20), encoded by G_PA14_03430 [BVH74_02390].
- H2O + L-Prolinylglycine → Glycine + L-Proline in the cytosol. Aminopeptidase (pro-gly) (EC 3.4.11.1, 3.4.11.2), encoded by G_PA14_14470 [BVH74_01325] or G_PA14_24270 [BVH74_15570].
- H2O + Nicotinamide adenine dinucleotide + 4-Guanidinobutanal → 2 H+ + Nicotinamide adenine dinucleotide - reduced + 4 Guanidinobutanoate in the cytosol. 4 Guanidinobutanoate (EC 1.2.1.54, 1.2.1.-), encoded by G_PA14_70140 [BVH74_04525].
- Phosphate + 5-Methylthioadenosine → Adenine + 5-Methylthio-5-deoxy-D-ribose 1-phosphate in the cytosol. 5  methylthioadenosine phosphorylase (EC 2.4.2.28, 2.4.2.44), encoded by G_PA14_25210 [BVH74_12950].
- 5-Methylthio-5-deoxy-D-ribose 1-phosphate ⇌ 5-Methylthio-5-deoxy-D-ribulose 1-phosphate in the cytosol. 5-methylthioribose-1-phosphate isomerase (EC 5.3.1.23), encoded by G_PA14_23250 [BVH74_10770].
- 2 ATP + H2O + Bicarbonate + L-Glutamine → 2 ADP + L-Glutamate + Phosphate + 2 H+ + Carbamoyl phosphate in the cytosol. Carbamoyl-phosphate synthase (glutamine-hydrolysing) (EC 6.3.5.5), encoded by G_PA14_62910 [BVH74_02150] and G_PA14_62930 [BVH74_02155].
- 2-Oxoglutarate + N2-Succinyl-L-ornithine → L-Glutamate + N2-Succinyl-L-glutamate 5-semialdehyde in the cytosol. Succinylornithine transaminase (EC 2.6.1.81, 2.6.1.11, 2.6.1.17), encoded by G_PA14_52720 [BVH74_10300].

Genes: G_PA14_03450, G_PA14_70140, G_PA14_70280, G_PA14_68740, G_PA14_57210, G_PA14_68770, G_PA14_52720, G_PA14_08480, G_PA14_14470, G_PA14_24270, G_PA14_63990, G_PA14_69500, G_PA14_18740, G_PA14_52690, G_PA14_52700, G_PA_s0001, G_PA14_12010, G_PA14_60420, G_PA14_25210, G_PA14_23250, G_PA14_18610, G_PA14_68340, G_PA14_58630, G_PA14_54170, G_PA14_05150, G_PA14_03900, G_PA14_03430, G_PA14_62910, G_PA14_62930